Path2Models BMID000000140371: genome-scale metabolic model of Nostoc punctiforme (strain ATCC 29133 / PCC 73102)
Generated automatically from KEGG and MetaCyc with the SuBliMinaL Toolbox for the Path2Models project (PMID 24180668). The file also holds 2163 placeholder transport steps without genes, one for each metabolite, which are not listed.

The model has 2109 reactions, 4265 metabolites and 2316 genes. Metabolites by compartment: intracellular 2116, extracellular 2116, biomass 33.
The model assigns no subsystems; reactions are grouped by the KEGG pathway of their KEGG reaction, so a group may be only a fragment of its pathway. Arrows are two-way because the pipeline did not curate directions.

Subsystems (reactions, genes):
- Reactions with no subsystem: 860, 996
- Purine metabolism: 92, 154
- Porphyrin and chlorophyll metabolism: 70, 105
- Pyrimidine metabolism: 55, 71
- Arginine and proline metabolism: 47, 81
- Amino sugar and nucleotide sugar metabolism: 45, 82
- Fatty acid biosynthesis: 45, 23
- Glycolysis / Gluconeogenesis: 44, 72
- Pyruvate metabolism: 40, 68
- Glycine, serine and threonine metabolism: 35, 61
- Methane metabolism: 33, 73
- Pentose phosphate pathway: 32, 64
- Alanine, aspartate and glutamate metabolism: 32, 71
- Ubiquinone and other terpenoid-quinone biosynthesis: 31, 43
- Phenylalanine, tyrosine and tryptophan biosynthesis: 31, 73
- Carotenoid biosynthesis: 30, 14
- Cysteine and methionine metabolism: 28, 60
- Glyoxylate and dicarboxylate metabolism: 27, 58
- Tyrosine metabolism: 27, 28
- Citrate cycle (TCA cycle): 25, 32
- Aminoacyl-tRNA biosynthesis: 25, 52
- Carbon fixation in photosynthetic organisms: 24, 52
- Starch and sucrose metabolism: 24, 38
- Valine, leucine and isoleucine biosynthesis: 24, 37
- Carbon fixation pathways in prokaryotes: 23, 45
- Folate biosynthesis: 23, 25
- One carbon pool by folate: 22, 20
- Terpenoid backbone biosynthesis: 21, 28
- Nicotinate and nicotinamide metabolism: 21, 33
- Nitrogen metabolism: 20, 55
- Pantothenate and CoA biosynthesis: 20, 39
- Tryptophan metabolism: 19, 27
- Fructose and mannose metabolism: 18, 35
- Phenylalanine metabolism: 18, 43
- Glycerophospholipid metabolism: 18, 21
- Glutathione metabolism: 17, 44
- Glycerolipid metabolism: 17, 27
- Galactose metabolism: 16, 24
- Butanoate metabolism: 16, 30
- Lysine biosynthesis: 16, 27
- Biotin metabolism: 16, 20
- Peptidoglycan biosynthesis: 15, 27
- Histidine metabolism: 15, 30
- Vitamin B6 metabolism: 15, 18
- Sulfur metabolism: 14, 45
- Propanoate metabolism: 13, 20
- Chlorocyclohexane and chlorobenzene degradation: 13, 20
- Riboflavin metabolism: 13, 23
- Valine, leucine and isoleucine degradation: 12, 14
- Naphthalene degradation: 12, 7
- Benzoate degradation: 11, 11
- Thiamine metabolism: 11, 17
- Arachidonic acid metabolism: 10, 6
- Lipopolysaccharide biosynthesis: 9, 11
- Sesquiterpenoid and triterpenoid biosynthesis: 9, 8
- Steroid degradation: 9, 4
- Pentose and glucuronate interconversions: 8, 9
- Biosynthesis of unsaturated fatty acids: 8, 25
- Cyanoamino acid metabolism: 8, 18
- Chloroalkane and chloroalkene degradation: 8, 18
- Selenocompound metabolism: 8, 10
- Toluene degradation: 8, 5
- Aminobenzoate degradation: 8, 9
- Inositol phosphate metabolism: 7, 11
- Ascorbate and aldarate metabolism: 7, 14
- D-Glutamine and D-glutamate metabolism: 7, 29
- Lysine degradation: 7, 9
- beta-Alanine metabolism: 7, 8
- Streptomycin biosynthesis: 7, 23
- Steroid hormone biosynthesis: 7, 9
- Fatty acid degradation: 6, 18
- Taurine and hypotaurine metabolism: 6, 13
- C5-Branched dibasic acid metabolism: 6, 20
- Tropane, piperidine and pyridine alkaloid biosynthesis: 6, 12
- Lipoic acid metabolism: 6, 4
- Isoquinoline alkaloid biosynthesis: 5, 11
- Phenylpropanoid biosynthesis: 4, 6
- Flavonoid biosynthesis: 4, 6
- Xylene degradation: 4, 3
- Polyketide sugar unit biosynthesis: 4, 17
- Polycyclic aromatic hydrocarbon degradation: 4, 6
- Nitrotoluene degradation: 4, 3
- Retinol metabolism: 4, 10
- Atrazine degradation: 3, 7
- Penicillin and cephalosporin biosynthesis: 3, 8
- Betalain biosynthesis: 3, 4
- Butirosin and neomycin biosynthesis: 3, 10
- Steroid biosynthesis: 3, 3
- Glucosinolate biosynthesis: 3, 2
- alpha-Linolenic acid metabolism: 3, 2
- Novobiocin biosynthesis: 2, 6
- Styrene degradation: 2, 6
- Caprolactam degradation: 2, 4
- Dioxin degradation: 2, 4
- Fluorobenzoate degradation: 2, 4
- D-Alanine metabolism: 2, 7
- Fatty acid elongation: 2, 4
- Biosynthesis of 12-, 14- and 16-membered macrolides: 2, 0
- Biosynthesis of siderophore group nonribosomal peptides: 1, 2
- Synthesis and degradation of ketone bodies: 1, 1
- Stilbenoid, diarylheptanoid and gingerol biosynthesis: 1, 5
- Benzoxazinoid biosynthesis: 1, 6
- Biosynthesis of vancomycin group antibiotics: 1, 6
- Tetracycline biosynthesis: 1, 4
- Aflatoxin biosynthesis: 1, 4
- Biosynthesis of type II polyketide products: 1, 1
- Zeatin biosynthesis: 1, 1
- N-Glycan biosynthesis: 1, 3
- Phosphonate and phosphinate metabolism: 1, 1
- Biosynthesis of ansamycins: 1, 1
- Geraniol degradation: 1, 1
- Limonene and pinene degradation: 1, 2
- Puromycin biosynthesis: 1, 1
- Brassinosteroid biosynthesis: 1, 2
- D-Arginine and D-ornithine metabolism: 1, 3
- Linoleic acid metabolism: 1, 7
- Insect hormone biosynthesis: 1, 0
- Diterpenoid biosynthesis: 1, 1

Biomass reaction BIOMASS_REACTION: glycine + L-tyrosine zwitterion + L-aspartate(1-) + L-lysinium(1+) + L-threonine zwitterion + L-isoleucine zwitterion + L-leucine zwitterion + L-valine zwitterion + L-argininium(1+) + L-asparagine zwitterion + glutamate(1-) + L-glutamine zwitterion + L-proline + L-histidine zwitterion + L-alanine zwitterion + L-serine + L-cysteine zwitterion + L-methionine zwitterion + L-phenylalanine + L-tryptophan zwitterion + AMP + GMP(3-) + CMP + UMP(2-) + dAMP + dGMP(2-) + dCMP(2-) + dTMP + glycogen + ATP => ADP + phosphate + biomass